Reactions with no subsystem in Ehrlichia chaffeensis str. Liberty
Subsystem of 1249653.3 (emmamglass/PATHGENN), a genome-scale metabolic model of Ehrlichia chaffeensis str. Liberty. It holds 80 reactions and 36 genes.
The model names genes by KEGG entries, such as bgp:BGL_1c33450. These are probably homologs, not this organism's own genes.

1. Cytochrome C Oxidase (rxn33884_c), EC 1.7.2.1, 1.9.3.1
   O2 + 4 Cytochrome c2+ + 4 H+ <-> 2 H2O + 4 Cytochrome c3+  (cytosol)
   Genes: bgp:BGL_1c33450 or echj:ECHJAX_0162 or ech:ECH_1003 or rhj:HZY79_01585 or adn:Alide_3614 or ech:ECH_0029

2. (FeFe)-hydrogenase (rxn35454_c), EC 1.12.7.2, 1.12.99.-
   2 Reducedferredoxin + 2 H+ <-> 2 Oxidizedferredoxin + H2  (cytosol)
   Genes: emi:Emin_1130 or atm:ANT_22050

3. Aconitate Hydratase, Glyoxysome (rxn35518_c), EC 4.2.1.3
   Citrate <-> Isocitrate  (cytosol)
   Genes: echl:ECHLIB_0135 or ech:ECH_1031

4. Pled (rxn26310_c), EC 2.7.7.65
   2 GTP <-> cdiGMP + 2 PPi + 2 H+  (cytosol)
   Genes: pht:BLM14_10260 or ech:ECH_0773

5. ATP:adenylylsulfate 3'-phosphotransferase (rxn03372_c), EC 2.7.1.25
   ATP + Adenylylselenate <-> 3'-Phosphoadenylylselenate + ADP + H+  (cytosol)
   Genes: star:G3545_22785 or rpe:RPE_1761 or cdq:BOQ54_18705

6. 1.3.1.10-RXN (rxn37889_c), EC 1.3.1.104, 1.3.1.39
   Acyl-[acyl-carrier protein] + NADP <-> trans-2,3-Dehydroacyl-[acyl-carrier protein] + NADPH + H+  (cytosol)
   Genes: echa:ECHHL_0720

7. 4-(phosphonooxy)threonine:NAD oxidoreductase (rxn11663_c), EC 1.1.1.262
   NAD + 4-(Phosphonooxy)-threonine -> NADH + CO2 + 3-Amino-2-oxopropyl phosphate  (cytosol)
   Genes: rhj:HZY79_12550

8. Dihydrolipoamide Dehydrogenase (rxn38078_c), EC 1.8.1.4
   Dihydrolipoamide + NAD <-> Lipoamide + NADH + H+  (cytosol)
   Genes: ech:ECH_0509 or ech:ECH_0992

9. PYRUVATEDECARB-RXN (rxn38276_c), EC 1.2.4.1
   Pyruvate + H+ + Lipoamide -> S-Acetyldihydrolipoamide + CO2  (cytosol)
   Genes: ech:ECH_0220 or ech:ECH_0149

10. 3-Methyl-2-Oxobutanoate:Lipoamide Oxidoreductase(Decarboxylating And Acceptor-2-Methylpropanoylating) (rxn30541_c), EC 1.2.4.4
   3-Methyl-2-oxobutanoate + H+ + Lipoamide -> S-(2-Methylpropionyl)-dihydrolipoamide + CO2  (cytosol)
   Genes: phm:PSMK_10410

11. 2-oxoisovalerate dehydrogenase, putative / 3-methyl-2-oxobutanoate dehydrogenase, putative / branched-chain alpha-keto acid dehydrogenase E1 alpha subunit, putative (rxn31250_c), EC 1.2.4.4
   2-Oxo-3-methylvalerate + H+ + Lipoamide <-> S-(2-Methylbutanoyl)-dihydrolipoamide + CO2  (cytosol)
   Genes: phm:PSMK_10410

12. ATP:N-acetyl-D-glucosamine 1-phosphotransferase (rxn15882_c), EC 2.7.1.162
   N-Acetyl-beta-D-glucosamine + ATP <-> 2-acetamido-2-deoxy-1-O-phosphonato-alpha-D-glucopyranose + ADP + H+  (cytosol)
   Genes: metg:HT051_00430

13. tRNA-guanine:queuine tRNA-ribosyltransferase (rxn06485_c), EC 2.4.2.29
   Base Q + tRNA guanine <-> tRNA queuine + Guanine  (cytosol)
   Genes: echl:ECHLIB_0680

14. Protein N6 Octanoyl Lysine Sulfur Sulfurtransferase (rxn31528_c)
   2 S + Protein N6-(octanoyl)lysine + S-Adenosyl-L-methionine <-> L-Methionine + 5'-Deoxyadenosine + Protein N6-(lipoyl)lysine + H+  (cytosol)
   Genes: echa:ECHHL_0425

15. Protein biosynthesis (protein_rxn)
   0.5 L-Asparagine + 0.5 L-Isoleucine + 0.05 L-Tryptophan + 0.5 L-Alanine + 0.25 L-Arginine + 0.5 L-Aspartate + 0.05 L-Cysteine + 0.25 L-Glutamine + 0.5 L-Glutamate + 0.5 Glycine + 0.05 L-Histidine + 0.5 L-Leucine + 0.5 L-Lysine + 0.25 L-Methionine + 0.5 L-Phenylalanine + 0.25 L-Proline + 0.5 L-Serine + 0.5 L-Threonine + 0.25 L-Tyrosine + 0.5 L-Valine + H2O + 20 ATP -> Protein biosynthesis + 20 ADP + 20 Phosphate  (cytosol)

16. Biomass Reaction (biomass_GmNeg)
   0.4 Protein biosynthesis + 0.15 RNA transcription + 0.05 DNA replication + 0.05 Lipid + 0.2 Cofactor Pool + 20 H2O + 20 ATP -> Biomass + 20 ADP + 20 Phosphate  (cytosol)

17. [enzyme]-S-sulfanylcysteine:tRNA-uridine sulfurtransferase(ATP-hydrolysing) (rxn14132_c), EC 2.8.1.4
   tRNA uridine + C15812 + ATP <-> tRNA containing s2U + C15811 + PPi + AMP  (cytosol)
   Genes: rxy:Rxyl_1354 or ech:ECH_0872

18. dTDPglucose 4-epimerase (rxn32605_c), EC 5.1.3.2
   dTDPglucose <-> dTDP-galactose  (cytosol)
   Genes: noh:G5V57_01460

19. NADH:(quinone-acceptor) oxidoreductase (rxn06429_c), EC 1.6.5.2
   Vitamin K + NADH + H+ <-> Reduced Vitamin K + NAD  (cytosol)
   Genes: dat:HRM2_16600

20. CTP:tRNA cytidylyltransferase (rxn16221_c), EC 2.7.7.72
   tRNA with a 3' cytidine + CTP <-> tRNA with a 3' CC + PPi + H+  (cytosol)
   Genes: mes:Meso_2176

21. ATP:tRNA adenylyltransferase (rxn16223_c), EC 2.7.7.72
   tRNA with a 3' CC + ATP <-> tRNA with a 3' CCA end + PPi + H+  (cytosol)
   Genes: mes:Meso_2176

22. Monocarboxylic acid amide amidohydrolase (rxn06522_c), EC 3.5.1.4
   Monocarboxylic acid amide + H2O <-> NH3 + Carboxylic acid  (cytosol)
   Genes: lagg:B0E33_10030

23. O3-Acetyl-L-serine acetate-lyase (adding hydrogen sulfide) (rxn33241_c), EC 2.5.1.47, 2.5.1.49
   H2S2O3 + O-Acetyl-L-serine + trdrd <-> Sulfite + Acetate + H+ + L-Cysteine + trdox  (cytosol)
   Genes: thap:FNC98_15825

24. thiazole phosphate synthesis (rxn09310_c)
   ATP + L-Tyrosine + L-Cysteine + 1-deoxy-D-xylulose5-phosphate -> 4-Hydroxy-benzylalcohol + H2O + CO2 + PPi + AMP + L-Alanine + 2 H+ + 4-Methyl-5--2-phosphoethyl-thiazole  (cytosol)

25. 4-hydroxy-benzyl-alcohol dehydrogenase (rxn12239_c)
   4-Hydroxy-benzylalcohol + NAD -> p-Hydroxybenzaldehyde + NADH + H+  (cytosol)

26. 3'(2'),5'-BISPHOSPHATE-NUCLEOTIDASE-RXN (rxn32810_c), EC 3.1.3.7
   H2O + Adenosine 3-5-bisphosphate -> Phosphate + AMP  (cytosol)
   Genes: dal:Dalk_2742

27. Nicotinate Nucleotide Pyrophosphate Phosphoribosyltransferase Carboxylating (rxn31437_c)
   H+ + 5 PRPP + 3 Quinolinate -> 13 CO + 6 PPi + 3 Nicotinate ribonucleotide  (cytosol)
   Genes: echl:ECHLIB_0005

28. Plastoquinol:oxidized-plastocyanin oxidoreductase (rxn12059_c), EC 1.10.9.1
   Plastoquinol-9 + 2 Oxidized plastocyanin <-> Plastoquinone A + 2 Reduced plastocyanin + 2 H+  (cytosol)
   Genes: dai:Desaci_0892

29. Plastoquinol:oxidized-plastocyanin oxidoreductase (rxn11995_c), EC 1.10.9.1
   Plastoquinol-1 + 2 Oxidized plastocyanin <-> Plastoquinone-1 + 2 H+ + 2 Reduced plastocyanin  (cytosol)
   Genes: dai:Desaci_0892

30. Atp:L-Selenomethione S-Adenosyltransferase (rxn03264_c), EC 2.5.1.6
   H2O + ATP + Selenomethionine <-> Se-Adenosylselenomethionine + Phosphate + PPi + H+  (cytosol)
   Genes: ech:ECH_0018

31. Succinate dehydrogenase (ubiquinone) (rxn33444_c), EC 1.3.5.1
   Succinate -> 2 H+ + Fumarate  (cytosol)

32. fatty-acyl-CoA synthase (n-C18:0CoA) (rxn09427_c)
   2 NADPH + 3 H+ + Malonyl-CoA + Palmitoyl-CoA -> strcoa + H2O + 2 NADP + CoA + CO2  (cytosol)

33. stearoyl-1-acylglycerol-3-phosphate O-acyltransferase (rxn10213_c), EC 2.3.1.51
   1-octadecanoyl-sn-glycerol 3-phosphate + H+ + strcoa -> CoA + 1,2-dioctadecanoyl-sn-glycerol 3-phosphate  (cytosol)

34. CDP-diacylglycerol synthetase (n-C18:0) (rxn08311_c), EC 2.7.7.41
   1,2-dioctadecanoyl-sn-glycerol 3-phosphate + CTP -> CDP-1,2-dioctadecanoylglycerol + PPi + H+  (cytosol)

35. Phosphatidylglycerol synthase (n-C18:0) (rxn09113_c), EC 2.7.8.5
   Glycerol-3-phosphate + CDP-1,2-dioctadecanoylglycerol -> Phosphatidylglycerophosphate dioctadecanoyl + CMP  (cytosol)

36. phosphatidylglycerol phosphate phosphatase (n-C18:0) (rxn09106_c), EC 3.1.3.27
   H2O + Phosphatidylglycerophosphate dioctadecanoyl -> Phosphate + H+ + Phosphatidylglycerol dioctadecanoyl  (cytosol)

37. Lipid composition (lipid_rxn)
   0.005 Phosphatidylglycerophosphate ditetradecanoyl + 0.005 Phosphatidylglycerol dioctadecanoyl + 0.005 Diglucosyl-1,2 dipalmitoylglycerol + 0.005 Diglucosyl-1,2 dimyristoylglycerol + 0.005 Phosphatidylglycerophosphate dihexadecanoyl + 0.005 Monoglucosyl-1,2 dipalmitoylglycerol + 0.005 Monoglucosyl-1,2 dimyristoylglycerol -> Lipid  (cytosol)

38. 5-Formyltetrahydrofolate:10-Formyltetrahydrofolate isomerase (rxn01209_c)
   ADP + Phosphate + H+ + 10-Formyltetrahydrofolate -> 5-Formyltetrahydrofolate + H2O + ATP  (cytosol)

39. FA_Synth (rxn30666_c)
   H2O + 7 ATP + 14 NADPH + 8 Acetyl-CoA + 6 H+ -> Palmitate + 14 NADP + 7 ADP + 7 Phosphate + 8 CoA  (cytosol)

40. Long-Chain-Fatty-Acid-[Acyl-Carrier-Protein] Ligase (16:0) (rxn34742_c), EC 6.2.1.20
   ATP + Palmitate + ACP -> Palmitoyl-ACP + PPi + AMP + 2 H+  (cytosol)

41. Cofactor Pool (cofactor_rxn)
   0.005 Folate + 0.005 Nicotinamide + 0.005 Mn2+ + 0.005 Na+ + 0.005 Ca2+ + 0.005 K+ + 0.005 BIOT + 0.005 PAN + 0.005 Pyridoxol + 0.005 ABEE + 0.005 Riboflavin + 0.005 Thiamin + 0.005 Co2+ + 0.005 Mg + 0.005 Fe2+ + 0.005 Cl- + 0.005 Acetyl-CoA + 0.0005 CoA + 0.0005 FAD + 0.005 NAD + 0.005 NADH + 0.005 NADP + 0.005 NADPH + 0.005 ATP + 0.005 ADP + 0.5 Phosphate + 0.005 PPi + 0.005 GTP + 0.005 GDP -> Cofactor Pool  (cytosol)

42. 4-amino-2-methyl-5-phosphomethylpyrimidine synthetase (rxn10095_c)
   H2O + AIR -> 2 Formate + 4 H+ + 4-Amino-5-phosphomethyl-2-methylpyrimidine  (cytosol)

43. Hexokinase-1 (rxn12995_c)
   ATP + beta-D-Glucose -> ADP + H+ + D-glucose-6-phosphate  (cytosol)

44. D-Glucose-6-Phosphate Aldose-Ketose-Isomerase (rxn00558_c), EC 5.3.1.9
   D-glucose-6-phosphate -> D-fructose-6-phosphate  (cytosol)

45. D-fructose 6-phosphate phosphatase (rxn08430_c)
   H2O + D-fructose-6-phosphate -> Phosphate + D-Fructose  (cytosol)

46. NCAIR synthetase and NCAIR mutase (rxn05229_c)
   ATP + H2CO3 + AIR -> ADP + Phosphate + H+ + 5'-Phosphoribosyl-4-carboxy-5-aminoimidazole  (cytosol)

47. glycerol-3-phosphate acyltransferase (C14:0) (rxn08547_c), EC 2.3.1.15
   Glycerol-3-phosphate + Myristoyl-ACP -> 1-tetradecanoyl-sn-glycerol 3-phosphate + ACP  (cytosol)

48. 1-tetradecanoyl-sn-glycerol 3-phosphate O-acyltransferase (n-C14:0) (rxn08084_c), EC 2.3.1.51
   1-tetradecanoyl-sn-glycerol 3-phosphate + H+ + Myristoyl-ACP -> 1,2-ditetradecanoyl-sn-glycerol 3-phosphate + ACP  (cytosol)

49. CDP-diacylglycerol synthetase (n-C14:0) (rxn08307_c), EC 2.7.7.41
   1,2-ditetradecanoyl-sn-glycerol 3-phosphate + CTP -> CDP-1,2-ditetradecanoylglycerol + PPi + H+  (cytosol)

50. Phosphatidylglycerol synthase (n-C14:0) (rxn09109_c), EC 2.7.8.5
   Glycerol-3-phosphate + CDP-1,2-ditetradecanoylglycerol -> CMP + Phosphatidylglycerophosphate ditetradecanoyl  (cytosol)

51. Phosphatidate phosphatase (n-C14:0) (rxn09063_c), EC 3.1.3.4
   H2O + 1,2-ditetradecanoyl-sn-glycerol 3-phosphate -> Phosphate + H+ + 1,2-Diacyl-sn-glycerol ditetradecanoyl  (cytosol)

52. myristoyl-UDP-glucosyltransferase (monoglucosyl) (rxn10281_c)
   1,2-Diacyl-sn-glycerol ditetradecanoyl + UDP-glucose -> Monoglucosyl-1,2 dimyristoylglycerol + UDP  (cytosol)

53. myristoyl-UDP-glucosyltransferase (diglucosyl) (rxn10272_c)
   UDP-glucose + Monoglucosyl-1,2 dimyristoylglycerol -> UDP + Diglucosyl-1,2 dimyristoylglycerol  (cytosol)

54. Hydrogen selenide:NADP+ oxidoreductase (rxn06418_c), EC 1.8.1.2
   3 H2O + 3 NADPH + Selenide -> 3 NADP + 10 H+ + Selenite  (cytosol)

55. DNA replication (dna_rxn)
   dATP + 0.5 dCTP + TTP + 0.5 dGTP + 4 ATP + H2O -> DNA replication + 4 ADP + 4 Phosphate + PPi  (cytosol)

56. ribose 5-phosphate phosphatase (rxn39058_c)
   H2O + alpha-D-Ribose 5-phosphate -> Phosphate + D-Ribose  (cytosol)

57. nicotinamide riboside kinase (rxn11355_c)
   D-Ribose + ATP + Nicotinamide -> H2O + ADP + Nicotinamide ribonucleotide  (cytosol)

58. RNA transcription (rna_rxn)
   0.5 CTP + 0.5 UTP + 2 ATP + 0.5 GTP + H2O -> RNA transcription + 2 ADP + 2 Phosphate + PPi  (cytosol)

59. 2-Methylpropanoyl-CoA CoA-carbonylmutase (rxn00877_c), EC 5.4.99.13
   Isobutyryl-CoA -> Butyryl-CoA  (cytosol)

60. Sulfite Oxidase (rxn34006_c), EC 1.8.3.1
   Sulfate + H+ -> 0.5 O2 + Sulfite  (cytosol)

61. Glycerol-3-Phosphate: Acyl-Coa Acyltransferase (16:0) (rxn10202_c), EC 2.3.1.15
   H+ + Glycerol-3-phosphate + Palmitoyl-CoA -> CoA + 1-hexadecanoyl-sn-glycerol 3-phosphate  (cytosol)

62. palmitoyl-1-acylglycerol-3-phosphate O-acyltransferase (rxn10211_c), EC 2.3.1.51
   Palmitoyl-CoA + 1-hexadecanoyl-sn-glycerol 3-phosphate -> 1,2-dihexadecanoyl-sn-glycerol 3-phosphate + CoA  (cytosol)

63. Phosphatidate phosphatase (n-C16:0) (rxn09065_c), EC 3.1.3.4
   H2O + 1,2-dihexadecanoyl-sn-glycerol 3-phosphate -> Phosphate + H+ + 1,2-Diacyl-sn-glycerol dihexadecanoyl  (cytosol)

64. palmitoyl-UDP-glucosyltransferase (monoglucosyl) (rxn10280_c)
   1,2-Diacyl-sn-glycerol dihexadecanoyl + UDP-glucose -> Monoglucosyl-1,2 dipalmitoylglycerol + UDP  (cytosol)

65. palmitoyl-UDP-glucosyltransferase (diglucosyl) (rxn10271_c)
   UDP-glucose + Monoglucosyl-1,2 dipalmitoylglycerol -> UDP + Diglucosyl-1,2 dipalmitoylglycerol  (cytosol)

66. CDP-diacylglycerol synthetase (n-C16:0) (rxn08309_c), EC 2.7.7.41
   CTP + 1,2-dihexadecanoyl-sn-glycerol 3-phosphate -> CDP-1,2-dihexadecanoylglycerol + PPi + H+  (cytosol)

67. Phosphatidylglycerol synthase (n-C16:0) (rxn09111_c), EC 2.7.8.5
   Glycerol-3-phosphate + CDP-1,2-dihexadecanoylglycerol -> Phosphatidylglycerophosphate dihexadecanoyl + CMP  (cytosol)

68. 4-Hydroxybenzoate 3-Monooxygenase [Nad(P)H] (rxn17079_c), EC 1.14.13.33
   O2 + H+ + 4-Hydroxybenzoate + NADH-P-OR-NOP -> H2O + Protocatechuate + NAD(P)+  (cytosol)

69. RXN0-902 (rxn28797_c)
   H2O + HYXN -> 2 H+ + XAN  (cytosol)

70. L-Aspartate:ammonia ligase (ADP-forming) (rxn00339_c), EC 6.3.1.4
   ATP + NH3 + L-Aspartate -> L-Asparagine + ADP + Phosphate + H+  (cytosol)

71. rxn43627_c
   H2O + NAD + 1-deoxy-D-xylulose5-phosphate -> NADH + H+ + D-Ribulose5-phosphate  (cytosol)

72. diaminopimelate dehydrogenase (rxn10484_c)
   NADPH + NH3 + 2 H+ + tetrahydrodipicolinate -> NADP + meso-2,6-Diaminopimelate  (cytosol)

73. fad oxidation (rxn12212_c)
   FADH2 + Q -> FAD + QH2  (cytosol)

74. RXN-3781 (rxn28275_c), EC 1.1.1.39
   L-Malate -> Oxaloacetate + 2 H+  (cytosol)

75. L-Arginine,NADPH:oxygen oxidoreductase (nitric-oxide-forming) (rxn00399_c), EC 1.14.13.39
   NADPH + 3 O2 + 2 L-Arginine -> 2 H2O + NADP + H+ + 2 Citrulline + 2 NO  (cytosol)

76. Nitrous-oxide:(acceptor) oxidoreductase (NO-forming) (rxn11932_c), EC 1.7.99.7
   Quinol + 2 NO -> H2O + Chinone + Nitrous oxide  (cytosol)

77. Nucleoside-Triphosphate Diphosphatase (rxn38853_c), EC 3.6.1.19
   H2O + dGTP -> PPi + AMP + 2 H+  (cytosol)

78. Oxidative Phosphorylation (rxn33680_c)
   NADH + 0.5 O2 + ADP + Phosphate + 2 H+ -> 2 H2O + ATP + NAD  (cytosol)

79. rxn41564_c
   Phosphate + Phosphoenolpyruvate + H+ -> PPi + Pyruvate  (cytosol)

80. acetyl-[acyl-carrier-protein]: malonateS-[acyl-carrier-protein]transferase (rxn14087_c), EC 2.3.1.187
   H+ + Malonate + Acetyl-ACP -> Acetate + Malonyl-acyl-carrierprotein-  (cytosol)